Xenobiotic tolerance in an organism or community that the file does not name
Subsystem of SRR9206296.asm1 (Gibbons-Lab/2021_microbiome_course_data), a genome-scale metabolic model of an organism or community that the file does not name. It holds 11 reactions and 3 genes.
The model file names no subsystems; reactions are grouped by the subsystem or pathway that their identifiers have in BiGG, VMH, KEGG or MetaCyc, so a group may be only a fragment of its pathway.

1. TNT nitroreductase 4 Hydroxylamino 2 6 dinitrotoluene (TNTR1)
   H+ + 2 NADPH + 2 4 6 Trinitrotoluene → 4 Hydroxylamino 2 6 dinitrotoluene + H2O + 2 NADP+  (cytosol)
   Genes: k141_49_116

2. 2 4 6 dinitrotoluene meisenheimer dihydrideTNT derived hydroxylamines condensation (TNTHAC1)
   4 Hydroxylamino 2 6 dinitrotoluene + 2 4 6 trinitrotoluene Meisenheimer dihydride complex → N N bis 3 5 dinitrotolyl amine + H2O + Nitrite  (cytosol)
   Genes: none (spontaneous)

3. N N bis 3 5 dinitrotolyl  amine extrusion pump (DNTAep)
   N N bis 3 5 dinitrotolyl amine [cytosol] + H+ [periplasm] → N N bis 3 5 dinitrotolyl amine [extracellular space] + H+ [cytosol]
   Genes: k141_31_47 and k141_60_71

4. TNT nitroreductase 4 Hydroxylamino 2 6 dinitrotoluene (TNTR1x)
   H+ + 2 NADH + 2 4 6 Trinitrotoluene → 4 Hydroxylamino 2 6 dinitrotoluene + H2O + 2 NAD+  (cytosol)
   Genes: k141_49_116

5. TNT nitroreductase 2 Hydroxylamino 4 6 dinitrotoluene (TNTR2)
   H+ + 2 NADPH + 2 4 6 Trinitrotoluene → 2 Hydroxylamino 4 6 dinitrotoluene + H2O + 2 NADP+  (cytosol)
   Genes: k141_49_116

6. 2 4 6 dinitrotoluene meisenheimer dihydrideTNT derived hydroxylamines condensation (TNTHAC2)
   2 Hydroxylamino 4 6 dinitrotoluene + 2 4 6 trinitrotoluene Meisenheimer dihydride complex → N 2 methyl 3 5 dinitrophenyl 4 methyl 3 5 dinitroaniline + H2O + Nitrite  (cytosol)
   Genes: none (spontaneous)

7. N  2 methyl 3 5 dinitrophenyl  4 methyl 3 5 dinitroaniline extrusion pump (MDNTHAep)
   N 2 methyl 3 5 dinitrophenyl 4 methyl 3 5 dinitroaniline [cytosol] + H+ [periplasm] → N 2 methyl 3 5 dinitrophenyl 4 methyl 3 5 dinitroaniline [extracellular space] + H+ [cytosol]
   Genes: k141_31_47 and k141_60_71

8. TNT nitroreductase 2 Hydroxylamino 4 6 dinitrotoluene (TNTR2x)
   H+ + 2 NADH + 2 4 6 Trinitrotoluene → 2 Hydroxylamino 4 6 dinitrotoluene + H2O + 2 NAD+  (cytosol)
   Genes: k141_49_116

9. TNT nitroreductase Meisenheimer monohydride complex forming (TNTR3)
   H+ + NADPH + 2 2 4 6 Trinitrotoluene → NADP+ + 2 2 4 6 Trinitrotoluene Meisenheimer monohydride complex  (cytosol)

10. TNT nitroreductase Meisenheimer dihydride complex forming (TNTR4)
   H+ + NADPH + 2 2 4 6 Trinitrotoluene Meisenheimer monohydride complex → NADP+ + 2 2 4 6 trinitrotoluene Meisenheimer dihydride complex  (cytosol)

11. 2 4 6 trinitrotoluene extrusion pump (TNTep)
   H+ [periplasm] + 2 4 6 Trinitrotoluene [cytosol] → H+ [cytosol] + 2 4 6 Trinitrotoluene [extracellular space]
   Genes: k141_31_47 and k141_60_71